1263835.4 (emmamglass/Bacterial_Pathogens_GENRE_Database): One carbon pool by folate
Organism: Mycoplasmoides pneumoniae MAC
10 reactions and 6 genes.
The model file names no subsystems; reactions are grouped by the subsystem or pathway that their identifiers have in BiGG, VMH, KEGG or MetaCyc, so a group may be only a fragment of its pathway.
Gene identifiers with a prefix, such as mpm:MPNA5430, appear to be sequence matches in KEGG and can belong to other species.

reaction | equation | compartment | EC | gene rule | PMID
rxn30128_c: 10-Formyltetrahydrofolate:L-methionyl-tRNA N-formyltransferase | 10-Formyltetrahydrofolate + L-Methionyl-tRNA <=> Tetrahydrofolate + N-Formylmethionyl-tRNA + H+ | cytosol | 2.1.2.9 | mpm:MPNA5430 or thef:E1B22_08265 | -
rxn12649_c: 5,6,7,8-Tetrahydrofolate:Nadp+ Oxidoreductase | Folate + 2 NADPH + 2 H+ <=> 2 NADP + Tetrahydrofolate | cytosol | 1.5.1.3 | mpn:MPN321 or miw:EER00_00670 | -
rxn30104_c: 5,6,7,8-tetrahydrofolate:NADP+ oxidoreductase | NADP + Tetrahydrofolate <=> NADPH + H+ + Dihydrofolate | cytosol | 1.5.1.3 | mpn:MPN321 or miw:EER00_00670 | -
rxn01601_c: Dihydrofolate:NAD+ oxidoreductase | Dihydrofolate + NAD <=> NADH + H+ + Folate | cytosol | 1.5.1.3 | mpn:MPN321 or miw:EER00_00670 | -
rxn14120_c: 5,6,7,8-Tetrahydrofolate:NAD+ oxidoreductase | 2 NAD + Tetrahydrofolate <=> 2 NADH + 2 H+ + Folate | cytosol | 1.5.1.3 | mpn:MPN321 or miw:EER00_00670 | -
rxn01602_c: Dihydrofolate:NADP+ oxidoreductase | NADP + Dihydrofolate <=> NADPH + H+ + Folate | cytosol | 1.5.1.3 | mpn:MPN321 or miw:EER00_00670 | -
rxn32434_c: 5,6,7,8-Tetrahydrofolate:NAD+ oxidoreductase | NADH + H+ + Dihydrofolate <=> NAD + Tetrahydrofolate | cytosol | 1.5.1.3 | mpn:MPN321 or miw:EER00_00670 | -
rxn32228_c: 5-Formyltetrahydrofolate Cyclo-Ligase | 5-Formyltetrahydrofolate + ATP => 5-10-Methenyltetrahydrofolate + ADP + Phosphate | cytosol | 6.3.3.2 | mpn:MPN348 | -
rxn35246_c: Methenyltetrahydrofolate Cyclohydrolase | H+ + 10-Formyltetrahydrofolate <=> H2O + 5-10-Methenyltetrahydrofolate | cytosol | 3.5.4.9 | mpm:MPNA0170 | -
rxn32777_c: Methylenetetrahydrofolate Dehydrogenase (Nadp+) | NADPH + 5-10-Methenyltetrahydrofolate <=> NADP + 5-10-Methylenetetrahydrofolate | cytosol | 1.5.1.5 | mpm:MPNA0170 | -